Achromobacter xylosoxidans GCA_022870085.1 (cristalzucsd/Achromobacter_xylosoxidans): Cofactor and Prosthetic Group Biosynthesis (part 1 of 2)
Organism: Achromobacter xylosoxidans
190 reactions and 153 genes.
The model file names no subsystems; reactions are grouped by the subsystem or pathway that their identifiers have in BiGG, VMH, KEGG or MetaCyc, so a group may be only a fragment of its pathway.

1. 3,4-Dihydroxy-2-butanone-4-phosphate synthase, EC 4.1.99.12
   D-Ribulose 5-phosphate → H+ + 3,4-dihydroxy-2-butanone 4-phosphate + Formate  (cytoplasm)
   Genes: G_UON40813__46__1 [UON40813.1] or G_UON39908__46__1 [UON39908.1]

2. Riboflavin synthase, EC 2.5.1.9, 2.5.1.78
   4-(1-D-Ribitylamino)-5-aminouracil + 3,4-dihydroxy-2-butanone 4-phosphate → 6,7-Dimethyl-8-(1-D-ribityl)lumazine + Phosphate + 2 H2O  (cytoplasm)
   Genes: G_UON37788__46__1 [UON37788.1] or G_UON40814__46__1 [UON40814.1]

3. Riboflavin synthase, EC 2.5.1.9
   2 6,7-Dimethyl-8-(1-D-ribityl)lumazine → 4-(1-D-Ribitylamino)-5-aminouracil + Riboflavin  (cytoplasm)
   Genes: G_UON37788__46__1 [UON37788.1]

4. Riboflavin kinase, EC 2.7.1.26
   ATP + Riboflavin → H+ + ADP + FMN  (cytoplasm)
   Genes: G_UON42120__46__1 [UON42120.1]

5. FMN adenylyltransferase, EC 2.7.7.2
   H+ + ATP + FMN → Diphosphate + Flavin adenine dinucleotide oxidized  (cytoplasm)
   Genes: G_UON42120__46__1 [UON42120.1]

6. FMN reductase, EC 1.5.1.41, 1.5.1.42, 1.5.1.36, 1.5.1.39, 1.5.1.-
   H+ + FMN + Nicotinamide adenine dinucleotide - reduced → Nicotinamide adenine dinucleotide + Reduced FMN  (cytoplasm)
   Genes: G_UON38140__46__1 [UON38140.1] or G_UON39660__46__1 [UON39660.1]

7. FMN reductase, EC 1.5.1.38, 1.5.1.39, 1.5.1.-
   H+ + FMN + Nicotinamide adenine dinucleotide phosphate - reduced → Nicotinamide adenine dinucleotide phosphate + Reduced FMN  (cytoplasm)
   Genes: G_UON39660__46__1 [UON39660.1]

8. Flavin reductase, EC 1.5.1.41, 1.5.1.30
   H+ + Riboflavin + Nicotinamide adenine dinucleotide phosphate - reduced → Nicotinamide adenine dinucleotide phosphate + Reduced riboflavin  (cytoplasm)
   Genes: G_UON38140__46__1 [UON38140.1] or G_UON40919__46__1 [UON40919.1]

9. Flavin reductase (NAD), EC 1.5.1.41, 1.5.1.36
   H+ + Riboflavin + Nicotinamide adenine dinucleotide - reduced → Nicotinamide adenine dinucleotide + Reduced riboflavin  (cytoplasm)
   Genes: G_UON38140__46__1 [UON38140.1]

10. Glutathione oxidoreductase, EC 1.8.1.7
   H+ + Nicotinamide adenine dinucleotide phosphate - reduced + Oxidized glutathione ⇌ 2 Reduced glutathione + Nicotinamide adenine dinucleotide phosphate  (cytoplasm)
   Genes: G_UON37938__46__1 [UON37938.1]

11. Formaldehyde glutathione ligase (spontaneous), EC 4.4.1.22
   Reduced glutathione + Formaldehyde ⇌ Hydroxymethylglutathione  (cytoplasm)
   Genes: none (spontaneous)

12. Formaldehyde dehydrogenase, EC 1.1.1.284
   Nicotinamide adenine dinucleotide + Hydroxymethylglutathione ⇌ H+ + S-Formylglutathione + Nicotinamide adenine dinucleotide - reduced  (cytoplasm)
   Genes: G_UON39695__46__1 [UON39695.1]

13. S-Formylglutathione hydralase, EC 3.1.2.12
   H2O + S-Formylglutathione → H+ + Reduced glutathione + Formate  (cytoplasm)
   Genes: G_UON39755__46__1 [UON39755.1] or G_UON39755__46__1 [UON39755.1]

14. NAD diphosphatase, EC 3.6.1.22, 3.6.1.9
   Nicotinamide adenine dinucleotide + H2O → 2 H+ + NMN + AMP  (cytoplasm)
   Genes: G_UON38658__46__1 [UON38658.1]

15. Nicotinamide-nucleotide amidase, EC 3.5.1.42
   H2O + NMN → Ammonium + Nicotinate D-ribonucleotide  (cytoplasm)
   Genes: G_UON41790__46__1 [UON41790.1] or G_UON40817__46__1 [UON40817.1]

16. Hydroxymethylpyrimidine kinase (ATP), EC 2.7.1.49
   ATP + 4-Amino-5-hydroxymethyl-2-methylpyrimidine → H+ + 4-Amino-2-methyl-5-phosphomethylpyrimidine + ADP  (cytoplasm)
   Genes: G_UON39492__46__1 [UON39492.1] or G_UON39400__46__1 [UON39400.1]

17. Phosphomethylpyrimidine kinase, EC 2.7.4.7
   4-Amino-2-methyl-5-phosphomethylpyrimidine + ATP → ADP + 2-Methyl-4-amino-5-hydroxymethylpyrimidine diphosphate  (cytoplasm)
   Genes: G_UON39492__46__1 [UON39492.1] or G_UON39400__46__1 [UON39400.1]

18. Thiamine-phosphate diphosphorylase, EC 2.5.1.3
   H+ + 2-Methyl-4-amino-5-hydroxymethylpyrimidine diphosphate + 4-Methyl-5-(2-phosphoethyl)-thiazole → Diphosphate + Thiamin monophosphate  (cytoplasm)
   Genes: G_UON39401__46__1 [UON39401.1]

19. Thiamine-phosphate kinase, EC 2.7.4.16
   ATP + Thiamin monophosphate → Thiamine diphosphate + ADP  (cytoplasm)
   Genes: G_UON40816__46__1 [UON40816.1]

20. 2-Methyl-4-amino-5-hydroxymethylpyrimidine diphosphatase
   H2O + 2-Methyl-4-amino-5-hydroxymethylpyrimidine diphosphate → H+ + 4-Amino-2-methyl-5-phosphomethylpyrimidine + Phosphate  (cytoplasm)
   Genes: G_UON37840__46__1 [UON37840.1]

21. NAD kinase, EC 2.7.1.23
   Nicotinamide adenine dinucleotide + ATP → H+ + ADP + Nicotinamide adenine dinucleotide phosphate  (cytoplasm)
   Genes: G_UON38840__46__1 [UON38840.1]

22. Isochorismate synthase, EC 5.4.4.2
   Chorismate → Isochorismate  (cytoplasm)
   Genes: G_UON39067__46__1 [UON39067.1]

23. Isochorismatase, EC 3.3.2.1
   Isochorismate + H2O → Pyruvate + 2,3-Dihydro-2,3-dihydroxybenzoate  (cytoplasm)
   Genes: G_UON39406__46__1 [UON39406.1] or G_UON39034__46__1 [UON39034.1] or G_UON42012__46__1 [UON42012.1]

24. 1-deoxy-D-xylulose 5-phosphate synthase, EC 2.2.1.7
   H+ + Glyceraldehyde 3-phosphate + Pyruvate → 1-deoxy-D-xylulose 5-phosphate + CO2  (cytoplasm)
   Genes: G_UON38369__46__1 [UON38369.1]

25. Thiazole phosphate synthesis
   IscS with bound sulfur + H+ + 1-deoxy-D-xylulose 5-phosphate + ATP + Dehydroglycine + Nicotinamide adenine dinucleotide phosphate - reduced → Diphosphate + Nicotinamide adenine dinucleotide phosphate + 2 H2O + 4-Methyl-5-(2-phosphoethyl)-thiazole + AMP + IscS sulfur acceptor protein + CO2  (cytoplasm)
   Genes: G_UON42245__46__1 [UON42245.1] and G_UON40332__46__1 [UON40332.1]

26. ISC Cysteine desulfuration
   L-Cysteine + IscS sulfur acceptor protein → IscS with bound sulfur + L-Alanine  (cytoplasm)
   Genes: G_UON42245__46__1 [UON42245.1]

27. Alanine transaminase
   Pyridoxal 5'-phosphate + L-Alanine → Pyridoxamine 5'-phosphate + Pyruvate  (cytoplasm)
   Genes: G_UON39949__46__1 [UON39949.1] or G_UON38576__46__1 [UON38576.1] or G_UON39329__46__1 [UON39329.1]

28. Hypothetical enyme, EC 3.1.3.74
   Pyridoxamine 5'-phosphate + H2O → Pyridoxamine + Phosphate  (cytoplasm)
   Genes: G_UON40261__46__1 [UON40261.1]

29. Pyridoxamine kinase, EC 2.7.1.35
   Pyridoxamine + ATP → H+ + ADP + Pyridoxamine 5'-phosphate  (cytoplasm)
   Genes: G_UON41901__46__1 [UON41901.1]

30. Pyridoxamine 5'-phosphate oxidase, EC 1.4.3.5
   O2 + Pyridoxamine 5'-phosphate + H2O → Pyridoxal 5'-phosphate + Ammonium + Hydrogen peroxide  (cytoplasm)
   Genes: G_UON39092__46__1 [UON39092.1]

31. D-alanine transaminase
   Pyridoxal 5'-phosphate + D-Alanine → Pyridoxamine 5'-phosphate + Pyruvate  (cytoplasm)
   Genes: G_UON39329__46__1 [UON39329.1] or G_UON39949__46__1 [UON39949.1] or G_UON38576__46__1 [UON38576.1]

32. Pyridoxal 5-phosphate phosphatase, EC 3.1.3.74
   Pyridoxal 5'-phosphate + H2O → Phosphate + Pyridoxal  (cytoplasm)
   Genes: G_UON40261__46__1 [UON40261.1]

33. Pyridoxal kinase, EC 2.7.1.35
   ATP + Pyridoxal → Pyridoxal 5'-phosphate + H+ + ADP  (cytoplasm)
   Genes: G_UON41901__46__1 [UON41901.1]

34. 8-amino-7-oxononanoate synthase, EC 2.3.1.47
   Pimeloyl-[acyl-carrier protein] + L-Alanine → 8-Amino-7-oxononanoate + CO2 + Acyl carrier protein  (cytoplasm)
   Genes: G_UON41461__46__1 [UON41461.1]

35. Adenosylmethionine-8-amino-7-oxononanoate transaminase, EC 2.6.1.62
   S-Adenosyl-L-methionine + 8-Amino-7-oxononanoate ⇌ 7,8-Diaminononanoate + S-Adenosyl-4-methylthio-2-oxobutanoate  (cytoplasm)
   Genes: G_UON41462__46__1 [UON41462.1]

36. Dethiobiotin synthase, EC 6.3.3.3
   ATP + 7,8-Diaminononanoate + CO2 → 3 H+ + ADP + Phosphate + Dethiobiotin  (cytoplasm)

37. Biotin synthase
   S-Adenosyl-L-methionine + [2Fe-2S] iron-sulfur cluster + Dethiobiotin → H+ + L-Methionine + 5'-Deoxyadenosine + [2Fe-1S] desulfurated iron-sulfur cluster + Biotin  (cytoplasm)
   Genes: G_UON41104__46__1 [UON41104.1]

38. ISC [2Fe-2S] regeneration
   IscS with bound sulfur + [2Fe-1S] desulfurated iron-sulfur cluster + IscU scaffold protein → IscU with bound [2Fe-2S] cluster + 4 H+ + IscS sulfur acceptor protein  (cytoplasm)
   Genes: G_UON42245__46__1 [UON42245.1] and G_UON42246__46__1 [UON42246.1]

39. ISC [2Fe-2S] Synthesis II
   IscU with bound [2Fe-2S] cluster + 2 IscS with bound sulfur + Flavin adenine dinucleotide reduced + 2 Fe2+ → 6 H+ + IscU with two bound [2Fe-2S] clusters + 2 IscS sulfur acceptor protein + Flavin adenine dinucleotide oxidized  (cytoplasm)
   Genes: G_UON42245__46__1 [UON42245.1] and G_UON42246__46__1 [UON42246.1]

40. ISC [4Fe-4S] Reduction
   2 H+ + Flavin adenine dinucleotide reduced + IscU with two bound [2Fe-2S] clusters → IscU with bound [4Fe-4S] cluster + Flavin adenine dinucleotide oxidized  (cytoplasm)
   Genes: G_UON42246__46__1 [UON42246.1]

41. ISC [4Fe-4S] Transfer
   4 H+ + IscU with bound [4Fe-4S] cluster → IscU scaffold protein + [4Fe-4S] iron-sulfur cluster  (cytoplasm)
   Genes: G_UON42247__46__1 [UON42247.1] and G_UON42246__46__1 [UON42246.1]

42. Lipoate synthase
   Octanoate (protein bound) + H+ + Nicotinamide adenine dinucleotide + 2 S-Adenosyl-L-methionine + [4Fe-4S] iron-sulfur cluster → 2 L-Methionine + 2 5'-Deoxyadenosine + 2 Fe2+ + Lipoate (protein bound) + [2Fe-2S] iron-sulfur cluster + Nicotinamide adenine dinucleotide - reduced  (cytoplasm)
   Genes: G_UON40159__46__1 [UON40159.1]

43. 5'-deoxyadenosine nuclosidase
   5'-Deoxyadenosine + H2O → 5'-deoxyribose + Adenine  (cytoplasm)

44. Ferrochelatase, EC 4.99.1.1
   Protoporphyrin + Fe2+ → 2 H+ + Protoheme  (cytoplasm)
   Genes: G_UON38838__46__1 [UON38838.1]

45. Heme O synthase, EC 2.5.1.-
   Farnesyl diphosphate + H2O + Protoheme → Diphosphate + Heme O  (cytoplasm)
   Genes: G_UON43797__46__1 [UON43797.1]

46. Iron-sulfur cluster repair
   Fe2+ + [3Fe-4S] damaged iron-sulfur cluster → [4Fe-4S] iron-sulfur cluster  (cytoplasm)

47. Iron-sulfur cluster damage (peroxide, spontaneous)
   2 H+ + Hydrogen peroxide + 2 [4Fe-4S] iron-sulfur cluster → 2 Iron (Fe3+) + 2 H2O + 2 [3Fe-4S] damaged iron-sulfur cluster  (cytoplasm)
   Genes: none (spontaneous)

48. Fe(III) reduction
   Flavin adenine dinucleotide reduced + 2 Iron (Fe3+) → 2 H+ + 2 Fe2+ + Flavin adenine dinucleotide oxidized  (cytoplasm)
   Genes: G_UON38140__46__1 [UON38140.1]

49. ISC [2Fe-2S] Synthesis
   2 IscS with bound sulfur + Flavin adenine dinucleotide reduced + 2 Fe2+ + IscU scaffold protein → IscU with bound [2Fe-2S] cluster + 6 H+ + 2 IscS sulfur acceptor protein + Flavin adenine dinucleotide oxidized  (cytoplasm)
   Genes: G_UON42245__46__1 [UON42245.1] and G_UON42246__46__1 [UON42246.1]

50. ISC [2Fe-2S] Transfer
   IscU with bound [2Fe-2S] cluster + 4 H+ → [2Fe-2S] iron-sulfur cluster + IscU scaffold protein  (cytoplasm)
   Genes: G_UON42247__46__1 [UON42247.1] and G_UON42246__46__1 [UON42246.1]

51. Sirohydrochlorin ferrochelatase, EC 4.99.1.4
   Fe2+ + Sirohydrochlorin → 3 H+ + Siroheme  (cytoplasm)
   Genes: G_UON41129__46__1 [UON41129.1]

52. Iron-sulfur cluster damage (nitrous oxide, spontaneous)
   2 H+ + 2 Nitric oxide + 2 [4Fe-4S] iron-sulfur cluster → Nitrous oxide + 2 Iron (Fe3+) + H2O + 2 [3Fe-4S] damaged iron-sulfur cluster  (cytoplasm)
   Genes: none (spontaneous)

53. SUF [2Fe-2S] regeneration
   SufSE with bound sulfur + ATP + H2O + [2Fe-1S] desulfurated iron-sulfur cluster + SufBCD scaffold complex → 5 H+ + SufBCD with bound [2Fe-2S] cluster + ADP + Phosphate + SufSE sulfur acceptor complex  (cytoplasm)
   Genes: G_UON41030__46__1 [UON41030.1]

54. SUF [2Fe-2S] Transfer
   4 H+ + SufBCD with bound [2Fe-2S] cluster → SufBCD scaffold complex + [2Fe-2S] iron-sulfur cluster  (cytoplasm)
   Genes: G_UON42247__46__1 [UON42247.1]

55. SUF Cysteine desulfuration
   L-Cysteine + SufSE sulfur acceptor complex → SufSE with bound sulfur + L-Alanine  (cytoplasm)
   Genes: G_UON38353__46__1 [UON38353.1]

56. MoaD sulfuration (nadh, assumed)
   IscS with bound sulfur + MoaD Protein with bound AMP + Nicotinamide adenine dinucleotide - reduced → Nicotinamide adenine dinucleotide + MoaD Protein with thiocarboxylate + AMP + IscS sulfur acceptor protein  (cytoplasm)
   Genes: G_UON41098__46__1 [UON41098.1] and G_UON42245__46__1 [UON42245.1]

57. Molybdopterin synthase
   Cyclic pyranopterin monophosphate + Copper + 2 MoaD Protein with thiocarboxylate → 5 H+ + Molybdopterin + 2 MoaD Protein with carboxylate  (cytoplasm)
   Genes: G_UON39073__46__1 [UON39073.1]

58. Molybdopterin synthase sulfurylase
   H+ + ATP + MoaD Protein with carboxylate → MoaD Protein with bound AMP + Diphosphate  (cytoplasm)
   Genes: G_UON40332__46__1 [UON40332.1]

59. Molybdopterin adenylyltransferase, EC 2.7.7.75
   H+ + Molybdopterin + ATP → Adenylated molybdopterin + Diphosphate  (cytoplasm)
   Genes: G_UON41162__46__1 [UON41162.1]

60. Molybdenum cofactor synthase
   2 H+ + Adenylated molybdopterin + Molybdate → Copper + H2O + AMP + Molybdenum cofactor  (cytoplasm)
   Genes: G_UON41095__46__1 [UON41095.1]

61. Bis-molybdenum cofactor synthase
   Adenylated molybdopterin + Molybdenum cofactor → Bis-molybdenum cofactor + Copper + AMP  (cytoplasm)
   Genes: G_UON41095__46__1 [UON41095.1]

62. Bis-molybdopterin guanine dinucleotide synthase (single GDP)
   H+ + Bis-molybdenum cofactor + GTP → Bis-molybdopterin mono-guanine dinucleotide + Diphosphate  (cytoplasm)
   Genes: (G_UON42875__46__1 [UON42875.1] and G_UON41094__46__1 [UON41094.1]) or G_UON41094__46__1 [UON41094.1]

63. Bis-molybdopterin guanine dinucleotide synthase
   H+ + Bis-molybdopterin mono-guanine dinucleotide + GTP → Bis-molybdopterin guanine dinucleotide + Diphosphate  (cytoplasm)
   Genes: (G_UON42875__46__1 [UON42875.1] and G_UON41094__46__1 [UON41094.1]) or G_UON41094__46__1 [UON41094.1]

64. Molybdopterin guanine dinucleotide synthase
   H+ + GTP + Molybdenum cofactor → Molybdopterin guanine dinucleotide + Diphosphate  (cytoplasm)
   Genes: (G_UON42875__46__1 [UON42875.1] and G_UON41094__46__1 [UON41094.1]) or G_UON41094__46__1 [UON41094.1]

65. Molybdopterin cytidine dinucleotide synthase
   H+ + CTP + Molybdenum cofactor → Diphosphate + Molybdopterin cytosine dinucleotide  (cytoplasm)

66. Tungsten pterin cofactor synthase
   2 H+ + Adenylated molybdopterin + Tungstate → Tungsten binding cofactor + Copper + H2O + AMP  (cytoplasm)
   Genes: G_UON41095__46__1 [UON41095.1]

67. Tungsten bispterin cofactor synthase
   Tungsten binding cofactor + Adenylated molybdopterin → Tungsten bispterin cofactor + Copper + AMP  (cytoplasm)
   Genes: G_UON41095__46__1 [UON41095.1]

68. Tungsten bispterin guanine dinucleotide synthase (single GDP)
   H+ + Tungsten bispterin cofactor + GTP → Diphosphate + Tungsten bispterin cofactor mono-guanine dinucleotide  (cytoplasm)
   Genes: (G_UON42875__46__1 [UON42875.1] and G_UON41094__46__1 [UON41094.1]) or G_UON41094__46__1 [UON41094.1]

69. Tungsten bispterin guanine dinucleotide synthase
   H+ + Tungsten bispterin cofactor mono-guanine dinucleotide + GTP → Tungsten bispterin cofactor guanine dinucleotide + Diphosphate  (cytoplasm)
   Genes: (G_UON42875__46__1 [UON42875.1] and G_UON41094__46__1 [UON41094.1]) or G_UON41094__46__1 [UON41094.1]

70. Pyridoxine 5'-phosphate synthase
   Nicotinamide adenine dinucleotide + O-Phospho-4-hydroxy-L-threonine + 1-deoxy-D-xylulose 5-phosphate → H+ + Phosphate + Pyridoxine 5'-phosphate + 2 H2O + Nicotinamide adenine dinucleotide - reduced + CO2  (cytoplasm)
   Genes: G_UON38359__46__1 [UON38359.1] and G_UON41447__46__1 [UON41447.1]

71. Pyridoxine 5-phosphate phosphatase, EC 3.1.3.74
   Pyridoxine 5'-phosphate + H2O → Pyridoxine + Phosphate  (cytoplasm)
   Genes: G_UON40261__46__1 [UON40261.1]

72. Pyridoxine kinase, EC 2.7.1.35
   Pyridoxine + ATP → H+ + ADP + Pyridoxine 5'-phosphate  (cytoplasm)
   Genes: G_UON41901__46__1 [UON41901.1]

73. Pyridoxine 5'-phosphate oxidase (anaerboic
   Nicotinamide adenine dinucleotide + Pyridoxine 5'-phosphate → Pyridoxal 5'-phosphate + H+ + Nicotinamide adenine dinucleotide - reduced  (cytoplasm)

74. Pyridoxine 5'-phosphate oxidase, EC 1.4.3.5
   O2 + Pyridoxine 5'-phosphate → Pyridoxal 5'-phosphate + Hydrogen peroxide  (cytoplasm)
   Genes: G_UON39092__46__1 [UON39092.1]

75. 1-deoxy-D-xylulose reductoisomerase, EC 1.1.1.267
   H+ + 1-deoxy-D-xylulose 5-phosphate + Nicotinamide adenine dinucleotide phosphate - reduced → 2-C-methyl-D-erythritol 4-phosphate + Nicotinamide adenine dinucleotide phosphate  (cytoplasm)
   Genes: G_UON43392__46__1 [UON43392.1]

76. 2-C-methyl-D-erythritol 4-phosphate cytidylyltransferase, EC 2.7.7.60
   H+ + CTP + 2-C-methyl-D-erythritol 4-phosphate → 4-(cytidine 5'-diphospho)-2-C-methyl-D-erythritol + Diphosphate  (cytoplasm)
   Genes: G_UON38670__46__1 [UON38670.1]

77. 4-(cytidine 5'-diphospho)-2-C-methyl-D-erythritol kinase, EC 2.7.1.148
   4-(cytidine 5'-diphospho)-2-C-methyl-D-erythritol + ATP → H+ + 2-phospho-4-(cytidine 5'-diphospho)-2-C-methyl-D-erythritol + ADP  (cytoplasm)
   Genes: G_UON40778__46__1 [UON40778.1]

78. 2-C-methyl-D-erythritol 2,4-cyclodiphosphate synthase, EC 4.6.1.12
   2-phospho-4-(cytidine 5'-diphospho)-2-C-methyl-D-erythritol → 2-C-methyl-D-erythritol 2,4-cyclodiphosphate + CMP  (cytoplasm)
   Genes: G_UON38669__46__1 [UON38669.1]

79. 2C-methyl-D-erythritol 2,4 cyclodiphosphate dehydratase
   2 Flavodoxin reduced + H+ + 2-C-methyl-D-erythritol 2,4-cyclodiphosphate → H2O + 2 Flavodoxin semi oxidized + 1-hydroxy-2-methyl-2-(E)-butenyl 4-diphosphate  (cytoplasm)
   Genes: G_UON38123__46__1 [UON38123.1]

80. 1-hydroxy-2-methyl-2-(E)-butenyl 4-diphosphate reductase (dmpp), EC 1.17.1.2
   H+ + 1-hydroxy-2-methyl-2-(E)-butenyl 4-diphosphate + Nicotinamide adenine dinucleotide - reduced → Nicotinamide adenine dinucleotide + H2O + Dimethylallyl diphosphate  (cytoplasm)
   Genes: G_UON38410__46__1 [UON38410.1]

81. Dimethylallyltranstransferase, EC 2.5.1.1
   Isopentenyl diphosphate + Dimethylallyl diphosphate → Geranyl diphosphate + Diphosphate  (cytoplasm)
   Genes: G_UON38370__46__1 [UON38370.1] or G_UON40343__46__1 [UON40343.1]

82. Geranyltranstransferase, EC 2.5.1.10
   Geranyl diphosphate + Isopentenyl diphosphate → Diphosphate + Farnesyl diphosphate  (cytoplasm)
   Genes: G_UON38370__46__1 [UON38370.1]

83. Undecaprenyl diphosphate synthase, EC 2.5.1.31
   Farnesyl diphosphate + 8 Isopentenyl diphosphate → 8 Diphosphate + Undecaprenyl diphosphate  (cytoplasm)
   Genes: G_UON43394__46__1 [UON43394.1]

84. Octaprenyl pyrophosphate synthase, EC 2.5.1.90
   Farnesyl diphosphate + 5 Isopentenyl diphosphate → All-trans-Octaprenyl diphosphate + 5 Diphosphate  (cytoplasm)
   Genes: G_UON40343__46__1 [UON40343.1]

85. Hydroxybenzoate octaprenyltransferase, EC 2.5.1.39
   4-Hydroxybenzoate + All-trans-Octaprenyl diphosphate → Diphosphate + 3-Octaprenyl-4-hydroxybenzoate  (cytoplasm)
   Genes: G_UON40095__46__1 [UON40095.1]

86. Octaprenyl-hydroxybenzoate decarboxylase, EC 4.1.1.98
   H+ + 3-Octaprenyl-4-hydroxybenzoate → 2-Octaprenylphenol + CO2  (cytoplasm)
   Genes: G_UON41135__46__1 [UON41135.1]

87. 2-Octaprenylphenol hydroxylase (anaerobic)
   Nicotinamide adenine dinucleotide + 2 ATP + 2-Octaprenylphenol + 3 H2O → 3 H+ + 2 ADP + 2 Phosphate + 2-Octaprenyl-6-hydroxyphenol + Nicotinamide adenine dinucleotide - reduced  (cytoplasm)

88. 2-octaprenyl-6-hydroxyphenol methylase, EC 2.1.1.222
   S-Adenosyl-L-methionine + 2-Octaprenyl-6-hydroxyphenol → H+ + S-Adenosyl-L-homocysteine + 2-Octaprenyl-6-methoxyphenol  (cytoplasm)
   Genes: G_UON38468__46__1 [UON38468.1]

89. 2-octaprenyl-6-methoxyphenol hydroxylase (NADPH)
   H+ + O2 + 2-Octaprenyl-6-methoxyphenol + Nicotinamide adenine dinucleotide phosphate - reduced → Nicotinamide adenine dinucleotide phosphate + H2O + 2-Octaprenyl-6-methoxy-1,4-benzoquinol  (cytoplasm)
   Genes: G_UON39015__46__1 [UON39015.1]

90. 2-Octaprenyl-6-methoxy-benzoquinol methylase, EC 2.1.1.201
   S-Adenosyl-L-methionine + 2-Octaprenyl-6-methoxy-1,4-benzoquinol → H+ + S-Adenosyl-L-homocysteine + 2-Octaprenyl-3-methyl-6-methoxy- 1,4-benzoquinol  (cytoplasm)
   Genes: G_UON39500__46__1 [UON39500.1]

91. 2-Octaprenyl-3-methyl-6-methoxy-1,4-benzoquinol hydroxylase (NADPHl)
   H+ + O2 + Nicotinamide adenine dinucleotide phosphate - reduced + 2-Octaprenyl-3-methyl-6-methoxy- 1,4-benzoquinol → Nicotinamide adenine dinucleotide phosphate + 2-Octaprenyl-3-methyl-5-hydroxy-6-methoxy-1,4-benzoquinol + H2O  (cytoplasm)
   Genes: G_UON39618__46__1 [UON39618.1]

92. 3-Dimethylubiquinonol 3-methyltransferase, EC 2.1.1.64
   S-Adenosyl-L-methionine + 2-Octaprenyl-3-methyl-5-hydroxy-6-methoxy-1,4-benzoquinol → H+ + Ubiquinol-8 + S-Adenosyl-L-homocysteine  (cytoplasm)
   Genes: G_UON38468__46__1 [UON38468.1]

93. 2-Octaprenylphenol hydroxylase (NADPH)
   H+ + O2 + 2-Octaprenylphenol + Nicotinamide adenine dinucleotide phosphate - reduced → Nicotinamide adenine dinucleotide phosphate + H2O + 2-Octaprenyl-6-hydroxyphenol  (cytoplasm)
   Genes: G_UON39618__46__1 [UON39618.1]

94. 1-hydroxy-2-methyl-2-(E)-butenyl 4-diphosphate reductase (ipdp), EC 1.17.1.2
   H+ + 1-hydroxy-2-methyl-2-(E)-butenyl 4-diphosphate + Nicotinamide adenine dinucleotide - reduced → Nicotinamide adenine dinucleotide + H2O + Isopentenyl diphosphate  (cytoplasm)
   Genes: G_UON38410__46__1 [UON38410.1]